Triacylglycerol metabolism TG(10:0/20:0/20:0) (PW007773)

Organism: Saccharomyces cerevisiae S288C
Source: YMDB

Proteins
Diacylglycerol O-acyltransferase 1 (DGA1, YOR245C, Q08650); Probable 1-acyl-sn-glycerol-3-phosphate acyltransferase (SLC1, YDL052C, P33333); Glycerol-3-phosphate O-acyltransferase 1 (GPT1, YBL011W, P32784); Glycerol-3-phosphate O-acyltransferase 2 (GPT2, YKR067W, P36148); Lysophospholipid acyltransferase (ALE1, YOR175C, Q08548); CTP-dependent diacylglycerol kinase 1 (DGK1, YOR311C, Q12382); Sterol esterase TGL1 (TGL1, YKL140W, P34163); Lipase 2 (TGL2, YDR058C, P54857); Lipase 3 (TGL3, YMR313C, P40308); Lipase 5 (TGL5, YOR081C, Q12043); Lipase 4 (TGL4, YKR089C, P36165); Monoglyceride lipase (YJU3, YKL094W, P28321); Phosphatidic acid phosphohydrolase 1 (PAH1, YMR165C, P32567); Lysophosphatidic acid:oleoyl-CoA acyltransferase 1 (LOA1, YPR139C, Q06508)

Metabolites
Coenzyme A; CDP; Palmitic acid; Glycerol 3-phosphate; Cytidine triphosphate; Glycerol; cerotic acid; hydron; water; phosphate; PA(16:0/16:1(9Z)); DG(10:0/20:0/0:0); LPA(10:0/0:0); MG(20:0/0:0/0:0); PA(10:0/20:0); TG(10:0/20:0/20:0)

Reactions of these enzymes among the pathway's metabolites
1. DG(10:0/20:0/0:0) + Cytidine triphosphate => PA(10:0/20:0) + Hydrogen Ion + CDP; enzyme: CTP-dependent diacylglycerol kinase 1 (DGK1)
2. PA(10:0/20:0) + Water => DG(10:0/20:0/0:0) + Phosphate; enzyme: Phosphatidic acid phosphohydrolase 1 (PAH1)
3. DG(10:0/20:0/0:0) + water => hydron + Palmitic acid + MG(20:0/0:0/0:0); enzyme: Lipase 3 (TGL3)
4. MG(20:0/0:0/0:0) + water => Palmitic acid + hydron + Glycerol; enzyme: Monoglyceride lipase (YJU3)